Reactions with no subsystem in Alistipes sp. Marseille-P2431 (metagenomic species pangenome msp_0637) (part 1 of 2)
Subsystem of Gut microbiome atlas model msp_0637, a genome-scale metabolic model of Alistipes sp. Marseille-P2431 (metagenomic species pangenome msp_0637). It holds 323 reactions.

reaction | equation | compartment | EC | gene rule | PMID
Triphosphate phosphohydrolase | Phosphate + PPi → H2O + Triphosphate | cytosol | 3.6.1.25, 3.6.1.1 | - | -
adenylate kinase (Inorganic triphosphate) | AMP + H+ + Triphosphate ⇌ ADP + PPi | cytosol | 2.7.4.3 | - | -
Adenosine 3',5'-bisphosphate 3'(2')-phosphohydrolase | H2O + Adenosine 3-5-bisphosphate → Phosphate + AMP + H+ | cytosol | 3.1.3.7 | - | -
S-Adenosyl-L-homocysteine aminohydrolase | NH3 + S-Inosyl-L-homocysteine → H2O + S-Adenosyl-homocysteine + H+ | cytosol | 3.5.4.28 | - | -
uroporphyrinogen methyltransferase | 2 S-Adenosyl-L-methionine + UroporphyrinogenIII ⇌ 2 S-Adenosyl-homocysteine + 4 H+ + Sirohydrochlorin | cytosol | 2.1.1.107 | - | -
sirohydrochlorin ferrochelatase | Fe2+ + Sirohydrochlorin ⇌ 2 H+ + Siroheme | cytosol | - | - | -
Biomass_Bacteria | 54.613 H2O + 59.98 ATP + 0.001787 NAD + 4.5e-05 NADH + 0.000335 NADPH + 0.000112 NADP + 0.000168 CoA + 0.01128 NH3 + 0.000223 FAD + 0.000223 Pyridoxal phosphate + 0.000223 S-Adenosyl-L-methionine + 0.000279 Acetyl-CoA + 0.2557 L-Glutamate + 0.000223 Heme + 0.003008 Mn2+ + 0.5953 Glycine + 0.003008 Zn2+ + 0.4991 L-Alanine + 0.2091 GTP + 0.3334 L-Lysine + 0.2342 L-Aspartate + 0.000223 GSH + 0.00376 Sulfate + 0.2874 L-Arginine + 0.1298 CTP + 0.2557 L-Glutamine + 0.2097 L-Serine + 0.000223 TPP + 0.003008 Cu2+ + 0.1493 L-Methionine + 0.1401 UTP + 0.004512 Ca2+ + 0.05523 L-Tryptophan + 0.18 L-Phenylalanine + 0.134 L-Tyrosine + 3.1e-05 Malonyl-CoA + 9.8e-05 Succinyl-CoA + 0.08899 L-Cysteine + 0.000223 Tetrahydrofolate + 0.004512 Cl- + 0.4378 L-Leucine + 0.02481 dATP + 0.03327 Putrescine + 0.0921 L-Histidine + 0.000223 5-10-Methylenetetrahydrofolate + 0.2148 L-Proline + 0.2342 L-Asparagine + 0.003008 Co2+ + 0.4119 L-Valine + 0.2465 L-Threonine + 0.000223 10-Formyltetrahydrofolate + 0.000223 Chorismate + 0.000223 Riboflavin + 0.02561 dGTP + 0.007519 Mg + 0.006744 Spermidine + 0.2823 L-Isoleucine + 0.000223 5-Methyltetrahydrofolate + 0.02561 dCTP + 0.02481 TTP + 0.000223 Siroheme + 5.5e-05 Bactoprenyl diphosphate + 0.006767 Fe2+ + 0.006767 fe3 + 0.001345 two linked disacharide tripeptide murein units (uncrosslinked, middle of chain) + 0.000605 two disacharide linked murein units, tripeptide crosslinked tetrapeptide (A2pm->D-ala) (middle of chain) + 0.005381 two linked disacharide tetrapeptide murein units (uncrosslinked, middle of chain) + 0.005448 two disacharide linked murein units, tetrapeptide corsslinked tetrapeptide (A2pm->D-ala) (middle of chain) + 0.000673 three disacharide linked murein units (tetrapeptide crosslinked tetrapeptide (A2pm->D-ala) & tetrapeptide corsslinked tetrapeptide (A2pm->D-ala)) (middle of chain) → 59.81 ADP + 58.8062 Phosphate + 0.7498 PPi + 59.81 H+ + Biomass | cytosol | - | - | -
Acetyl-CoA:glycine C-acetyltransferase | CoA + 2-Amino-acetoacetate → Acetyl-CoA + Glycine | cytosol | 2.3.1.29 | - | -
Acetyl-CoA:maltose O-acetyltransferase | Acetyl-CoA + Maltose → CoA + Acetyl-maltose | cytosol | 2.3.1.79 | - | -
KAS8 | 14 NADPH + Acetyl-CoA + 20 H+ + 7 Malonyl-CoA → 6 H2O + 14 NADP + 8 CoA + 7 CO2 + Palmitate | cytosol | 2.3.1.41 | - | -
b-ketoacyl synthetase (n-C14:0) | 12 NADPH + Acetyl-CoA + 17 H+ + 6 Malonyl-CoA → 5 H2O + 12 NADP + 7 CoA + 6 CO2 + Myristic acid | cytosol | 2.3.1.41 | - | -
Acyl-CoA:beta-D-galactoside 6-acetyltransferase | Acetyl-CoA + beta-D-Galactoside → CoA + 6-Acetyl-beta-D-galactoside | cytosol | 2.3.1.18 | - | -
Acetyl-CoA:heparan-alpha-D-glucosaminide N-acetyltransferase | Acetyl-CoA + Heparan sulfate alpha-D-glucosaminide ⇌ CoA + Heparan sulfate N-acetyl-alpha-D-glucosaminide | cytosol | 2.3.1.78 | - | -
Acetyl-CoA:S-substituted L-cysteine N-acetyltransferase | Acetyl-CoA + R-S-Alanine → CoA + Mercapturonate | cytosol | 2.3.1.80 | - | -
D-glucose O-acetyltransferase | Acetyl-CoA + D-Glucose → CoA + 6-Acetyl-D-glucose | cytosol | 2.3.1.79 | - | -
b-ketoacyl synthetase (n-C18:0) | 16 NADPH + Acetyl-CoA + 23 H+ + 8 Malonyl-CoA → 7 H2O + 16 NADP + 9 CoA + 8 CO2 + ocdca | cytosol | 2.3.1.41 | - | -
fatty-acid-CoA ligase (octadecanoate transport via vectoral Co-A coupling) | ATP + CoA + H+ + ocdca → PPi + AMP + strcoa | cytosol | 6.2.1.3 | - | -
G3POA_BS | Glycerol-3-phosphate + 0.1 Palmitoyl-CoA + 0.03 strcoa + 0.03 Myristoyl-CoA + 0.07 fa11coa + 0.17 fa12coa + 0.01 fa1coa + 0.2 fa3coa + 0.34 fa4coa + 0.05 fa6coa ⇌ CoA + 0.01 1ag3p_BS | cytosol | 2.3.1.15 | - | -
glycerol-3-phosphate O-acyltransferase | Glycerol-3-phosphate + 0.1 Palmitoyl-CoA + 0.03 strcoa + 0.03 Myristoyl-CoA + 0.07 Iso-C17:0 CoA + 0.17 Anteiso-C17:0 CoA + 0.01 Iso-C14:0 CoA + 0.2 Iso-C15:0 CoA + 0.34 Anteiso-C15:0 CoA + 0.05 Iso-C16:0 CoA ⇌ CoA + 0.01 1ag3p_BS | cytosol | 2.3.1.15 | - | -
stearoyl-1-acylglycerol-3-phosphate O-acyltransferase | strcoa + 1-octadecanoyl-sn-glycerol 3-phosphate → CoA + 1,2-dioctadecanoyl-sn-glycerol 3-phosphate | cytosol | 2.3.1.51 | - | -
b-ketoacyl synthetase (n-C18:1) | 15 NADPH + Acetyl-CoA + 22 H+ + 8 Malonyl-CoA → 7 H2O + 15 NADP + 9 CoA + 8 CO2 + octadecenoate | cytosol | 2.3.1.41 | - | -
fatty-acid-CoA ligase (octadecenoate transport via vectoral Co-A coupling) | ATP + CoA + H+ + octadecenoate → PPi + AMP + Octadecenoyl-CoA | cytosol | 6.2.1.3 | - | -
b-ketoacyl synthetase (n-C16:1) | 13 NADPH + Acetyl-CoA + 19 H+ + 7 Malonyl-CoA → 6 H2O + 13 NADP + 8 CoA + 7 CO2 + hexadecenoate | cytosol | 2.3.1.41 | - | -
fatty-acid-CoA ligase (hexadecenoate transport via vectoral Co-A coupling) | ATP + CoA + H+ + hexadecenoate → PPi + AMP + Hexadecenoyl-CoA | cytosol | 6.2.1.3 | - | -
Glycodeoxycholate amidohydrolase | H2O + Glycodeoxycholate ⇌ Glycine + Deoxycholate | cytosol | 3.5.1.24 | - | -
glycine-cleavage complex (lipoamide), mitochondrial | Glycine + H+ + Lipoamide ⇌ CO2 + S-aminomethyldihydrolipoamide | cytosol | 1.4.4.2 | - | -
glycine-cleavage system (lipoamide) irreversible, mitochondrial | Tetrahydrofolate + S-aminomethyldihydrolipoamide ⇌ NH3 + 5-10-Methylenetetrahydrofolate + Dihydrolipoamide | cytosol | 2.1.2.10 | - | -
5-Methyltetrahyfrofolate:(acceptor) oxidoreductase | 5-10-Methylenetetrahydrofolate + FADH2 ⇌ FAD + 5-Methyltetrahydrofolate | cytosol | 1.5.1.20, 1.7.99.5 | - | -
TMDSf | 5-10-Methylenetetrahydrofolate + dUMP + FMNH2 ⇌ FMN + Tetrahydrofolate + dTMP | cytosol | 2.1.1.45 | - | -
PDH2 | CoA + Pyruvate + FMN + H+ → CO2 + Acetyl-CoA + FMNH2 | cytosol | 1.2.7.1 | - | -
5,6,7,8-Tetrahydrofolate:NAD+ oxidoreductase | NAD + Tetrahydrofolate → NADH + 3 H+ + Folate | cytosol | 1.5.1.3 | - | -
5,6,7,8-Tetrahydrofolate:NADP+ oxidoreductase | NADP + Tetrahydrofolate → NADPH + 3 H+ + Folate | cytosol | 1.5.1.3 | - | -
Dihydrolipoamide:NAD+ oxidoreductase | NAD + Dihydrolipoamide ⇌ NADH + H+ + Lipoamide | cytosol | 1.8.1.4 | - | -
thiazole phosphate synthesis (xylulose 5-phosphate), yeast-specific | Glycine + H+ + L-Cysteine + D-Xylulose5-phosphate + O-Acetyl-L-homoserine → 3 H2O + CO2 + NH3 + Pyruvate + Acetate + GABA + 4-Methyl-5--2-phosphoethyl-thiazole | cytosol | - | - | -
Cystathionine L-homocysteine-lyase (deaminating) | H2O + Cystathionine ⇌ NH3 + Pyruvate + Homocysteine | cytosol | 4.4.1.8 | - | -
L-2,4-Diaminobutanoate:pyruvate aminotransferase | Pyruvate + L-2,4-Diaminobutyrate ⇌ L-Alanine + L-Aspartate4-semialdehyde | cytosol | 2.6.1.46 | - | -
rxn90004 | Pyruvate + dCTP ⇌ Phosphoenolpyruvate + dCDP | cytosol | 2.7.1.40 | - | -
CTP:pyruvate O2-phosphotransferase | Phosphoenolpyruvate + CDP → Pyruvate + CTP | cytosol | 2.7.1.40 | - | -
rxn90005 | Pyruvate + TTP ⇌ Phosphoenolpyruvate + dTDP | cytosol | 2.7.1.40 | - | -
UTP:pyruvate O2-phosphotransferase | UDP + Phosphoenolpyruvate → Pyruvate + UTP | cytosol | 2.7.1.40 | - | -
UTP:D-fructose-6-phosphate 1-phosphotransferase | UTP + D-fructose-6-phosphate → UDP + D-fructose-1,6-bisphosphate | cytosol | 2.7.1.11 | - | -
UTP:Sedoheptulose 7-phosphate 1-phosphotransferase | UTP + Sedoheptulose7-phosphate → UDP + Sedoheptulose 1,7-bisphosphate | cytosol | 2.7.1.11 | - | -
ITP:pyruvate O2-phosphotransferase | Phosphoenolpyruvate + IDP → Pyruvate + ITP | cytosol | 2.7.1.40 | - | -
ITP:D-fructose-6-phosphate 1-phosphotransferase | ITP + D-fructose-6-phosphate → IDP + D-fructose-1,6-bisphosphate | cytosol | 2.7.1.11 | - | -
adentylate kinase (ITP) | AMP + ITP ⇌ ADP + IDP | cytosol | 2.7.4.3 | - | -
ITP:Sedoheptulose 7-phosphate 1-phosphotransferase | ITP + Sedoheptulose7-phosphate → IDP + Sedoheptulose 1,7-bisphosphate | cytosol | 2.7.1.11 | - | -
CTP:D-fructose-6-phosphate 1-phosphotransferase | CTP + D-fructose-6-phosphate → CDP + D-fructose-1,6-bisphosphate | cytosol | 2.7.1.11 | - | -
CTP:Sedoheptulose 7-phosphate 1-phosphotransferase | CTP + Sedoheptulose7-phosphate → CDP + Sedoheptulose 1,7-bisphosphate | cytosol | 2.7.1.11 | - | -
CTP:N-acylneuraminate cytidylyltransferase | CTP + N-Acylneuraminate → PPi + CMP-N-acylneuraminate | cytosol | 2.7.7.43 | - | -
ribonucleoside-triphosphate reductase (CTP) (flavodoxin) | CTP + flavodoxin (reduced) ⇌ H2O + dCTP + flavodoxin (oxidized) | cytosol | - | - | -
flavodoxin reductase (NADPH) | NADPH + H+ + flavodoxin (oxidized) ⇌ NADP + flavodoxin (reduced) | cytosol | 1.18.1.2 | - | -
ribonucleoside-triphosphate reductase (ATP) (flavodoxin) | ATP + flavodoxin (reduced) ⇌ H2O + dATP + flavodoxin (oxidized) | cytosol | - | - | -
phosphopantothenate-cysteine ligase | CTP + L-Cysteine + 4-phosphopantothenate → Phosphate + H+ + CDP + (R)-4'-Phosphopantothenoyl-L-cysteine | cytosol | 6.3.2.5 | - | -
Taurodeoxycholate amidohydrolase | H2O + Taurodeoxycholate ⇌ Taurine + Deoxycholate | cytosol | 3.5.1.24 | - | -
D-Glucose-6-phosphate ketol-isomerase | D-glucose-6-phosphate ⇌ D-fructose-6-phosphate | cytosol | 5.3.1.9 | - | -
Pyrophosphate:D-fructose-6-phosphate 1-phosphotransferase | PPi + D-fructose-6-phosphate → Phosphate + H+ + D-fructose-1,6-bisphosphate | cytosol | 2.7.1.90 | - | -
D-Mannose-6-phosphate ketol-isomerase | D-mannose-6-phosphate ⇌ D-fructose-6-phosphate | cytosol | 5.3.1.8 | - | -
Glycerophosphodiester glycerophosphohydrolase | H2O + Glycerophosphodiester → Alcohol + Glycerol-3-phosphate | cytosol | 3.1.4.46 | - | -
thiol-containing-reductant:hydroperoxide oxidoreductase | H2O + Alcohol + R-S-S-R → 2 RSH + ROOH | cytosol | 1.11.1.15 | - | -
thiol-containing-reductant:hydroperoxide oxidoreductase | 2 RSH + ROOH ⇌ H2O + ROH + R-S-S-R | cytosol | 1.11.1.15 | - | -
glycerol-3-phosphate acyltransferase (C12:0) | Glycerol-3-phosphate + Dodecanoyl-ACP → ACP + 1-dodecanoyl-sn-glycerol 3-phosphate | cytosol | 2.3.1.15 | - | -
1-tetradec-7-enoyl-sn-glycerol 3-phosphate O-acyltransferase (n-C14:1) | Tetradecenoyl-ACP + 1-tetradec-7-enoyl-sn-glycerol 3-phosphate ⇌ ACP + 1,2-ditetradec-7-enoyl-sn-glycerol 3-phosphate | cytosol | 2.3.1.51 | - | -
1-octadec-7-enoyl-sn-glycerol 3-phosphate O-acyltransferase (n-C18:1) | Octadecenoyl-ACP + 1-octadec-11-enoyl-sn-glycerol 3-phosphate ⇌ ACP + 1,2-dioctadec-11-enoyl-sn-glycerol 3-phosphate | cytosol | 2.3.1.51 | - | -
glycerol-3-phosphate acyltransferase (C14:1) | Glycerol-3-phosphate + Tetradecenoyl-ACP ⇌ ACP + 1-tetradec-7-enoyl-sn-glycerol 3-phosphate | cytosol | 2.3.1.15 | - | -
glycerol-3-phosphate acyltransferase (C18:1) | Glycerol-3-phosphate + Octadecenoyl-ACP ⇌ ACP + 1-octadec-11-enoyl-sn-glycerol 3-phosphate | cytosol | 2.3.1.15 | - | -
b-ketoacyl synthetase (Iso-C13:0) | 6 NADPH + 9 H+ + 3 Malonyl-acyl-carrierprotein- + Iso-C7:0 ACP ⇌ 3 H2O + 6 NADP + 3 CO2 + 3 ACP + Iso-C13:0 ACP | cytosol | 2.3.1.41 | - | -
b-ketoacyl synthetase (Iso-C14:0) | 8 NADPH + 12 H+ + 4 Malonyl-acyl-carrierprotein- + Iso-C6:0 ACP ⇌ 4 H2O + 8 NADP + 4 CO2 + 4 ACP + Iso-C14:0 ACP | cytosol | 2.3.1.41 | - | -
b-ketoacyl synthetase (Iso-C15:0) | 8 NADPH + 12 H+ + 4 Malonyl-acyl-carrierprotein- + Iso-C7:0 ACP ⇌ 4 H2O + 8 NADP + 4 CO2 + 4 ACP + iso-C15:0 ACP | cytosol | 2.3.1.41 | - | -
b-ketoacyl synthetase (C15:0) | 10 NADPH + 15 H+ + 5 Malonyl-acyl-carrierprotein- + Fatty Acid (n-C5:0 ACP) ⇌ 5 H2O + 10 NADP + 5 CO2 + 5 ACP + pentadecanoyl-ACP (n-C15:0ACP) | cytosol | 2.3.1.41 | - | -
b-ketoacyl synthetase (Iso-C16:0) | 10 NADPH + 15 H+ + 5 Malonyl-acyl-carrierprotein- + Iso-C6:0 ACP ⇌ 5 H2O + 10 NADP + 5 CO2 + 5 ACP + Iso-C16:0 ACP | cytosol | 2.3.1.41 | - | -
b-ketoacyl synthetase (Iso-C17:0) | 10 NADPH + 15 H+ + 5 Malonyl-acyl-carrierprotein- + Iso-C7:0 ACP ⇌ 5 H2O + 10 NADP + 5 CO2 + 5 ACP + Iso-C17:0 ACP | cytosol | 2.3.1.41 | - | -
b-ketoacyl synthetase (C17:0) | 12 NADPH + 18 H+ + 6 Malonyl-acyl-carrierprotein- + Fatty Acid (n-C5:0 ACP) ⇌ 6 H2O + 12 NADP + 6 CO2 + 6 ACP + heptadecanoyl-ACP (n-C17:0ACP) | cytosol | 2.3.1.41 | - | -
1-tetradecanoyl-sn-glycerol 3-phosphate O-acyltransferase (n-C12:0) | Dodecanoyl-ACP + 1-dodecanoyl-sn-glycerol 3-phosphate → ACP + 1,2-didodecanoyl-sn-glycerol 3-phosphate | cytosol | 2.3.1.51 | - | -
glycerol-3-phosphate acyltransferase (C14:0) | Glycerol-3-phosphate + Myristoyl-ACP → ACP + 1-tetradecanoyl-sn-glycerol 3-phosphate | cytosol | 2.3.1.15 | - | -
1-tetradecanoyl-sn-glycerol 3-phosphate O-acyltransferase (n-C14:0) | Myristoyl-ACP + 1-tetradecanoyl-sn-glycerol 3-phosphate → ACP + 1,2-ditetradecanoyl-sn-glycerol 3-phosphate | cytosol | 2.3.1.51 | - | -
myristoyl-1-acylglycerol-3-phosphate O-acyltransferase | Myristoyl-CoA + 1-tetradecanoyl-sn-glycerol 3-phosphate → CoA + 1,2-ditetradecanoyl-sn-glycerol 3-phosphate | cytosol | 2.3.1.51 | - | -
glycerol-3-phosphate acyltransferase (C16:0) | Glycerol-3-phosphate + Palmitoyl-ACP → ACP + 1-hexadecanoyl-sn-glycerol 3-phosphate | cytosol | 2.3.1.15 | - | -
1-hexadecanoyl-sn-glycerol 3-phosphate O-acyltransferase (n-C16:0) | Palmitoyl-ACP + 1-hexadecanoyl-sn-glycerol 3-phosphate → ACP + 1,2-dihexadecanoyl-sn-glycerol 3-phosphate | cytosol | 2.3.1.51 | - | -
palmitoyl-1-acylglycerol-3-phosphate O-acyltransferase | Palmitoyl-CoA + 1-hexadecanoyl-sn-glycerol 3-phosphate → CoA + 1,2-dihexadecanoyl-sn-glycerol 3-phosphate | cytosol | 2.3.1.51 | - | -
glycerol-3-phosphate acyltransferase (C16:1) | Glycerol-3-phosphate + Hexadecenoyl-ACP → ACP + 1-hexadec-9-enoyl-sn-glycerol 3-phosphate | cytosol | 2.3.1.15 | - | -
1-hexadec-7-enoyl-sn-glycerol 3-phosphate O-acyltransferase (n-C16:1) | Hexadecenoyl-ACP + 1-hexadec-9-enoyl-sn-glycerol 3-phosphate → ACP + 1,2-dihexadec-9-enoyl-sn-glycerol 3-phosphate | cytosol | 2.3.1.51 | - | -
glycerol-3-phosphate acyltransferase (C18:0) | Glycerol-3-phosphate + Octadecanoyl-ACP → ACP + 1-octadecanoyl-sn-glycerol 3-phosphate | cytosol | 2.3.1.15 | - | -
1-octadecanoyl-sn-glycerol 3-phosphate O-acyltransferase (n-C18:0) | Octadecanoyl-ACP + 1-octadecanoyl-sn-glycerol 3-phosphate → ACP + 1,2-dioctadecanoyl-sn-glycerol 3-phosphate | cytosol | 2.3.1.51 | - | -
Phosphatidylglycerol synthase (n-C12:0) | Glycerol-3-phosphate + CDP-1,2-didodecanoylglycerol ⇌ CMP + Phosphatidylglycerophosphate didodecanoyl | cytosol | 2.7.8.5 | - | -
Phosphatidylglycerol synthase (n-C14:0) | Glycerol-3-phosphate + CDP-1,2-ditetradecanoylglycerol ⇌ CMP + Phosphatidylglycerophosphate ditetradecanoyl | cytosol | 2.7.8.5 | - | -
Phosphatidylglycerol synthase (n-C14:1) | Glycerol-3-phosphate + CDP-1,2-ditetradec-7-enoylglycerol ⇌ CMP + Phosphatidylglycerophosphate ditetradec-7-enoyl | cytosol | 2.7.8.5 | - | -
Phosphatidylglycerol synthase (n-C16:0) | Glycerol-3-phosphate + CDP-1,2-dihexadecanoylglycerol → CMP + Phosphatidylglycerophosphate dihexadecanoyl | cytosol | 2.7.8.5 | - | -
Phosphatidylglycerol synthase (n-C16:1) | Glycerol-3-phosphate + CDP-1,2-dihexadec-9-enoylglycerol ⇌ CMP + Phosphatidylglycerophosphate dihexadec-9-enoyl | cytosol | 2.7.8.5 | - | -
Phosphatidylglycerol synthase (n-C18:0) | Glycerol-3-phosphate + CDP-1,2-dioctadecanoylglycerol ⇌ CMP + Phosphatidylglycerophosphate dioctadecanoyl | cytosol | 2.7.8.5 | - | -
Phosphatidylglycerol synthase (n-C18:1) | Glycerol-3-phosphate + CDP-1,2-dioctadec-11-enoylglycerol ⇌ CMP + Phosphatidylglycerophosphate dioctadec-11-enoyl | cytosol | 2.7.8.5 | - | -
palmitoyl-glycerol-3-phosphate O-acyltransferase | Glycerol-3-phosphate + Palmitoyl-CoA → CoA + 1-hexadecanoyl-sn-glycerol 3-phosphate | cytosol | 2.3.1.15 | - | -
myristoyl-glycerol-3-phosphate O-acyltransferase | Glycerol-3-phosphate + Myristoyl-CoA → CoA + 1-tetradecanoyl-sn-glycerol 3-phosphate | cytosol | 2.3.1.15 | - | -
isoheptadecanoyl-glycerol-3-phosphate O-acyltransferase | Glycerol-3-phosphate + fa11coa → CoA + 1-isoheptadecanoyl-sn-glycerol 3-phosphate | cytosol | 2.3.1.15 | - | -
isoheptadecanoyl-1-acylglycerol-3-phosphate O-acyltransferase | fa11coa + 1-isoheptadecanoyl-sn-glycerol 3-phosphate → CoA + 1,2-diisoheptadecanoyl-sn-glycerol 3-phosphate | cytosol | 2.3.1.51 | - | -
anteisoheptadecanoyl-glycerol-3-phosphate O-acyltransferase | Glycerol-3-phosphate + fa12coa → CoA + 1-anteisoheptadecanoyl-sn-glycerol 3-phosphate | cytosol | 2.3.1.15 | - | -
anteisoheptadecanoyl-1-acylglycerol-3-phosphate O-acyltransferase | fa12coa + 1-anteisoheptadecanoyl-sn-glycerol 3-phosphate → CoA + 1,2-dianteisoheptadecanoyl-sn-glycerol 3-phosphate | cytosol | 2.3.1.51 | - | -
isotetradecanoyl-glycerol-3-phosphate O-acyltransferase | Glycerol-3-phosphate + fa1coa → CoA + 1-isotetradecanoyl-sn-glycerol 3-phosphate | cytosol | 2.3.1.15 | - | -
isotetradecanoyl-1-acylglycerol-3-phosphate O-acyltransferase | fa1coa + 1-isotetradecanoyl-sn-glycerol 3-phosphate → CoA + 1,2-diisotetradecanoyl-sn-glycerol 3-phosphate | cytosol | 2.3.1.51 | - | -
isopentadecanoyl-glycerol-3-phosphate O-acyltransferase | Glycerol-3-phosphate + fa3coa → CoA + 1-isopentadecanoyl-sn-glycerol 3-phosphate | cytosol | 2.3.1.15 | - | -
isopentadecanoyl-1-acylglycerol-3-phosphate O-acyltransferase | fa3coa + 1-isopentadecanoyl-sn-glycerol 3-phosphate → CoA + 1,2-diisopentadecanoyl-sn-glycerol 3-phosphate | cytosol | 2.3.1.51 | - | -
anteisopentadecanoyl-glycerol-3-phosphate O-acyltransferase | Glycerol-3-phosphate + fa4coa → CoA + 1-anteisopentadecanoyl-sn-glycerol 3-phosphate | cytosol | 2.3.1.15 | - | -
anteisopentadecanoyl-1-acylglycerol-3-phosphate O-acyltransferase | fa4coa + 1-anteisopentadecanoyl-sn-glycerol 3-phosphate → CoA + 1,2-dianteisopentadecanoyl-sn-glycerol 3-phosphate | cytosol | 2.3.1.51 | - | -
isohexadecanoyl-glycerol-3-phosphate O-acyltransferase | Glycerol-3-phosphate + fa6coa → CoA + 1-isohexadecanoyl-sn-glycerol 3-phosphate | cytosol | 2.3.1.15 | - | -
isohexadecanoyl-1-acylglycerol-3-phosphate O-acyltransferase | fa6coa + 1-isohexadecanoyl-sn-glycerol 3-phosphate → CoA + 1,2-diisohexadecanoyl-sn-glycerol 3-phosphate | cytosol | 2.3.1.51 | - | -
isoheptadecanoyl-CDPdiacylglycerol:sn-glycerol-3-phosphate 3-phosphatidyltransferase | Glycerol-3-phosphate + CDP-1,2-diisoheptadecanoylglycerol → CMP + Diisoheptadecanoylphosphatidylglycerophosphate | cytosol | 2.7.8.5 | - | -
anteisoheptadecanoyl-CDPdiacylglycerol:sn-glycerol-3-phosphate 3-phosphatidyltransferase | Glycerol-3-phosphate + CDP-1,2-dianteisoheptadecanoylglycerol → CMP + Dianteisoheptadecanoylphosphatidylglycerophosphate | cytosol | 2.7.8.5 | - | -
isotetradecanoyl-CDPdiacylglycerol:sn-glycerol-3-phosphate 3-phosphatidyltransferase | Glycerol-3-phosphate + CDP-1,2-diisotetradecanoylglycerol → CMP + Diisotetradecanoylphosphatidylglycerophosphate | cytosol | 2.7.8.5 | - | -
isopentadecanoyl-CDPdiacylglycerol:sn-glycerol-3-phosphate 3-phosphatidyltransferase | Glycerol-3-phosphate + CDP-1,2-diisopentadecanoylglycerol → CMP + Diisopentadecanoylphosphatidylglycerophosphate | cytosol | 2.7.8.5 | - | -
anteisopentadecanoyl-CDPdiacylglycerol:sn-glycerol-3-phosphate 3-phosphatidyltransferase | Glycerol-3-phosphate + CDP-1,2-dianteisopentadecanoylglycerol → CMP + Dianteisopentadecanoylphosphatidylglycerophosphate | cytosol | 2.7.8.5 | - | -
isohexadecanoyl-CDPdiacylglycerol:sn-glycerol-3-phosphate 3-phosphatidyltransferase | Glycerol-3-phosphate + CDP-1,2-diisohexadecanoylglycerol → CMP + Diisohexadecanoylphosphatidylglycerophosphate | cytosol | 2.7.8.5 | - | -
Glycerone phosphate phosphohydrolase (alkaline optimum) | H2O + Glycerone-phosphate → Phosphate + H+ + Glycerone | cytosol | 3.1.3.1 | - | -
sn-Glycero-3-phospho-1-inositol glycerophosphohydrolase | H2O + sn-glycero-3-Phospho-1-inositol → Glycerol-3-phosphate + L-Inositol | cytosol | 3.1.4.44, 3.1.4.46 | - | -
Phenol sulfate sulfohydrolase | H2O + Arylsulfate → Sulfate + H+ + Phenol | cytosol | 3.1.6.1 | - | -
S-(5-deoxy-D-ribos-5-yl)-L-homocysteine homocysteine-lyase | H2O + S-Ribosylhomocysteine → D-Ribose + Homocysteine | cytosol | 4.4.1.21 | - | -
Lactose 6-phosphate galactohydrolase | H2O + Lactose-6-phosphate → Phosphate + H+ + LACT | cytosol | 3.2.1.23 | - | -
Lactose galactohydrolase | H2O + LACT → D-Glucose + Galactose | cytosol | 3.2.1.108, 3.2.1.23 | - | -
xylose isomerase | D-Glucose ⇌ D-Fructose | cytosol | 5.3.1.5 | - | -
ATP:D-fructose 6-phosphotransferase | ATP + D-Fructose → ADP + D-fructose-6-phosphate | cytosol | 2.7.1.1, 2.7.1.4 | - | -
Amylomaltase (maltohexaose) | Maltose + Maltohexaose ⇌ D-Glucose + Maltoheptaose | cytosol | 2.4.1.25 | - | -
Glucokinase | ATP + D-Glucose → ADP + beta-D-Glucose 6-phosphate | cytosol | 2.7.1.2 | - | -
beta-glucosidase (methyl-alpha-D-glucoside) | H2O + alpha-Methyl-D-glucoside ⇌ D-Glucose + Methanol | cytosol | 3.2.1.21 | - | -
beta-glucosidase | H2O + beta-Methylglucoside ⇌ D-Glucose + Methanol | cytosol | 3.2.1.21 | - | -
Hydorogen-peroxide:hydrogen-peroxide oxidoreductase | H2O2 + Methanol → 2 H2O + Formaldehyde | cytosol | 1.11.1.6, 1.11.1.7 | - | -
Protein-L-glutamate-O4-methyl-ester acylhydrolase | H2O + Protein glutamate methyl ester ⇌ H+ + Methanol + Protein glutamate | cytosol | 3.1.1.61 | - | -
S-Adenosyl-L-methionine:protein-L-glutamate O-methyltransferase | S-Adenosyl-L-methionine + Protein glutamate → S-Adenosyl-homocysteine + Protein glutamate methyl ester | cytosol | 2.1.1.80 | - | -
aldose-1-epimerase | beta D-Galactose ⇌ Galactose | cytosol | 5.1.3.3 | - | -
butanoate:NAD+ delta2-oxidoreductase | NADH + H+ + 2-Butenoate → NAD + Butyrate | cytosol | 1.3.1.31 | - | -
N-Acyl-O-acetylneuraminate O-acetylesterase | H2O + N-Acetyl-O-acetylneuraminate → Acetate + H+ + Neu5Ac | cytosol | 3.1.1.53 | - | -
ATP:streptomycin 3''-adenylyltransferase | ATP + Streptomycin → PPi + 3''-Adenylylstreptomycin | cytosol | 2.7.7.47 | - | -
Hydorogen-peroxide:hydrogen-peroxide oxidoreductase | 3 O2 + 2 3-Hydroxyanthranilate → 3 H2O2 + Cinnavalininate | cytosol | 1.11.1.6 | - | -
D-O-Phosphoserine phosphohydrolase | H2O + D-O-Phosphoserine → Phosphate + H+ + D-Serine | cytosol | 3.1.3.3 | - | -
2-Propyn-1-al:NAD+ oxidoreductase | H2O + NAD + 2-Propyn-1-al → NADH + 2 H+ + Propynoate | cytosol | 1.2.1.3 | - | -
dTDPglucose 4-epimerase | dTDPglucose ⇌ dTDP-galactose | cytosol | 5.1.3.2 | - | -
2-Acetolactate methylmutase | 2-Oxo-3-hydroxyisovalerate → ALCTT | cytosol | 5.4.99.3, 1.1.1.86 | - | -
Galactosylglycerol galactohydrolase | H2O + Galactosylglycerol → Glycerol + Galactose | cytosol | 3.2.1.23 | - | -
Digalactosylceramide galactohydrolase | H2O + Digalactosylceramide → Galactose + Cerebroside | cytosol | 3.2.1.22 | - | -
Trihexosylceramide N-acetylhexosaminohydrolase | H2O + Globoside → N-Acetyl-D-chondrosamine + Trihexosylceramide | cytosol | 3.2.1.52 | - | -
ATP:L-methione S-adenosyltransferase | H2O + ATP + Selenomethionine ⇌ Phosphate + PPi + Se-Adenosylselenomethionine | cytosol | 2.5.1.6 | - | -
rxn03282 | NAD + 5beta-Cholestane-3alpha,7alpha,26-triol ⇌ NADH + H+ + 3alpha,7alpha-Dihydroxy-5beta-cholestan-26-al | cytosol | 1.1.1.1 | - | -
3alpha,7alpha-Dihydroxy-5beta-cholestan-26-al:NAD+ oxidoreductase | H2O + NAD + 3alpha,7alpha-Dihydroxy-5beta-cholestan-26-al → NADH + 2 H+ + 3alpha,7alpha-Dihydroxy-5beta-cholestanate | cytosol | 1.2.1.3 | - | -
Se-Adenosylselenohomocysteine hydrolase | H2O + Se-Adenosylselenohomocysteine ⇌ Adenosine + Selenohomocysteine | cytosol | 3.3.1.1 | - | -
Bilirubin beta-diglucuronide glucuronosohydrolase | 2 H2O + 4 H+ + Bilirubin-bisglucuronoside → 2 Glucuronate + D-Urobilinogen | cytosol | 3.2.1.31 | - | -
Bilirubin beta-diglucuronide glucuronosohydrolase | 2 H2O + 6 H+ + Bilirubin-bisglucuronoside + Donor ⇌ 2 Glucuronate + D-Urobilinogen + Oxidized donor | cytosol | 1.-.-.-, 3.2.1.31 | - | -
Undecaprenyl-diphospho-N-acetylmuramoyl-(N-acetylglucosamine)- | ATP + NH3 + Undecaprenyl-diphospho-N-acetylmuramoyl-(N-acetylglucosamine)-L-alanyl-D-glutamyl-L-lysyl-D-alanyl-D-alanine → ADP + Phosphate + H+ + Undecaprenyl-diphospho-N-acetylmuramoyl-(N-acetylglucosamine)-L-alanyl-D-glutaminyl-L-lysyl-D-alanyl-D-alanine | cytosol | 6.3.1.2 | - | -
Undecaprenyl-diphospho-N-acetylmuramoyl-(N-acetylglucosamine)- | ATP + NH3 + Undecaprenyl-diphospho-N-acetylmuramoyl--N-acetylglucosamine-L-ala-D-glu-meso-2-6-diaminopimeloyl-D-ala-D-ala → ADP + Phosphate + H+ + Undecaprenyl-diphospho-N-acetylmuramoyl-(N-acetylglucosamine)-L-alanyl-D-glutaminyl-meso-2,6-diaminopimeloyl-D-alanyl-D-alanine | cytosol | 6.3.1.2 | - | -
Gal-beta1->3GalNAc-beta1->4Gal-beta1->4Glc-beta1->1'Cer | H2O + GA1 → Galactose + GA2 | cytosol | 3.2.1.23 | - | -
beta-D-Galactosyl-1,4-beta-D-glucosylceramide | H2O + GA2 → N-Acetyl-D-chondrosamine + LacCer | cytosol | 3.2.1.52 | - | -
Acylneuraminyl hydrolase | H2O + GQ1 → Neu5Ac + GT1b | cytosol | 3.2.1.18 | - | -
rxn03467 | H2O + GT1b → Neu5Ac + GD1b | cytosol | 3.2.1.18 | - | -
Mercaptoethanol:cyanide sulfurtransferase | HCN + Thioglycol ⇌ H+ + Ethanol + Thiocyanate | cytosol | 2.8.1.2 | - | -
rxn03548 | trans-3-Chloro-2-propene-1-ol → 2 H+ + 3-Chloroallyl aldehyde | cytosol | 1.1.1.1 | - | -
ADPglucose:sn-glycerol-3-phosphate 2-beta-D-glucosyltransferase | H2O + 3-Chloroallyl aldehyde → 3 H+ + cis-3-Chloroacrylic acid | cytosol | 1.2.1.3 | - | -
rxn03549 | cis-3-Chloro-2-propene-1-ol → 2 H+ + 3-Chloroallyl aldehyde | cytosol | 1.1.1.1 | - | -
UDPMurAc(oyl-L-Ala-D-gamma-Glu-L-Lys-D-Ala-D-Ala):undecaprenyl- | Undecaprenylphosphate + UDP-N-acetylmuramoyl-L-alanyl-D-glutamyl-L-lysyl-D-alanyl-D-alanine ⇌ UMP + N-acetylmuramoyl-L-alanyl-D-glutamyl-L-lysyl-D-alanyl-D-alanine-diphosphoundecaprenol | cytosol | 2.7.8.13 | - | -
L-serine:NADP+ 3-oxidoreductase | NADPH + H+ + 2-Aminomalonate semialdehyde → NADP + L-Serine | cytosol | 1.1.1.276 | - | -
D-xylulose-5-phosphate:thiamin diphosphate | TPP + D-Xylulose5-phosphate ⇌ Glyceraldehyde3-phosphate + 2-(1,2-Dihydroxyethyl)-TPP | cytosol | 2.2.1.1, 2.2.1.3 | - | -
D-Sedoheptulose-7-phosphate:thiamin diphosphate | TPP + Sedoheptulose7-phosphate ⇌ ribose-5-phosphate + 2-(1,2-Dihydroxyethyl)-TPP | cytosol | 2.2.1.1 | - | -
di-trans,poly-cis-decaprenyl-diphosphate:isopentenyl-diphosphate | Isopentenyldiphosphate + all trans Decaprenyl diphosphate → PPi + Bactoprenyl diphosphate | cytosol | 2.5.1.31 | - | -
murein polymerizing transglycosylase 2 (three linked units) | Undecaprenyl-diphospho-N-acetylmuramoyl--N-acetylglucosamine-L-ala-D-glu-meso-2-6-diaminopimeloyl-D-ala-D-ala + two linked disacharide pentapeptide murein units (uncrosslinked, middle of chain) ⇌ Bactoprenyl diphosphate + three linked disacharide pentapeptide murein units (uncrosslinked, middle of chain) | cytosol | - | - | -